Pentose and glucuronate interconversions - Pteropus vampyrus (Indian flying fox)
KEGG pathway pgig00040
Organism: Pteropus vampyrus (Indian flying fox) (Eukaryotes > Animals > Mammals > Chiroptera)
Genes are placed on KEGG's reference pathway by orthology. The organism may not use every step.
Class: Metabolism > Carbohydrate metabolism

## Glucuronate pathway (uronate pathway) (module M00014, complete in this genome)
(1) UDP-glucose <=> UDP-glucuronate. UDP-glucose + H2O + 2 NAD+ <=> UDP-glucuronate + 2 NADH + 2 H+ (R00286, EC 1.1.1.22). Catalysed by UDPglucose 6-dehydrogenase: UGDH (120587987).
(2) UDP-glucuronate <=> beta-D-Glucuronoside. UDP-glucuronate + ROH <=> UDP + beta-D-Glucuronoside (R01383, EC 2.4.1.17). Catalysed by glucuronosyltransferase: 120588157, 120588158, 120588159, 120596982, 120599871, 120600575.
(3) beta-D-Glucuronoside => D-Glucuronate. H2O + beta-D-Glucuronoside <=> D-Glucuronate + Alcohol (R01478, EC 3.2.1.31). Catalysed by beta-glucuronidase: GUSB (120591796); klotho: KL (120610633).
(4) D-Glucuronate <=> L-Gulonate. L-Gulonate + NADP+ <=> D-Glucuronate + NADPH + H+ (R01481, EC 1.1.1.2). Catalysed by alcohol dehydrogenase (NADP+): AKR1A1 (120620095).
(5) L-Gulonate <=> 3-Dehydro-L-gulonate. L-Gulonate + NAD+ <=> 3-Dehydro-L-gulonate + NADH + H+ (R02640, EC 1.1.1.45). Catalysed by L-gulonate 3-dehydrogenase: CRYL1 (120602838).
(6) 3-Dehydro-L-gulonate <=> L-Xylulose. Reaction R01905. No gene is listed for this step.
(7) L-Xylulose <=> Xylitol. Xylitol + NADP+ <=> L-Xylulose + NADPH + H+ (R01904, EC 1.1.1.10). Catalysed by L-xylulose reductase: DCXR (120600328).
(8) Xylitol <=> D-Xylulose. Xylitol + NAD+ <=> D-Xylulose + NADH + H+ (R01896, EC 1.1.1.14). Catalysed by L-iditol 2-dehydrogenase: SORD (120622696).
(9) D-Xylulose <=> D-Xylulose 5-phosphate. ATP + D-Xylulose <=> ADP + D-Xylulose 5-phosphate (R01639, EC 2.7.1.17). Catalysed by xylulokinase: XYLB (120586742).

## Further reactions
* D-Glucose 1-phosphate => UDP-glucose. UTP + D-Glucose 1-phosphate <=> Diphosphate + UDP-glucose (R00289, EC 2.7.7.9). Catalysed by UTP--glucose-1-phosphate uridylyltransferase: UGP2 (120621588).
* Xylitol <=> D-Xylose. Xylitol + NADP+ <=> D-Xylose + NADPH + H+ (R01431, EC 1.1.1.21). Catalysed by aldehyde reductase: AKR1B1 (120601051).
* D-Xylose => D-Xylonolactone. D-Xylose + NADP+ <=> D-Xylonolactone + NADPH + H+ (R01430, EC 1.1.1.179). Catalysed by dihydrodiol dehydrogenase / D-xylose 1-dehydrogenase (NADP): DHDH (120606955).
* D-Ribulose 5-phosphate <=> D-Xylulose 5-phosphate (R01529, EC 5.1.3.1). Catalysed by ribulose-phosphate 3-epimerase: RPE (120587601).
* D-Ribulose <=> D-Ribulose 5-phosphate. ATP + D-Ribulose <=> ADP + D-Ribulose 5-phosphate (R01526, EC 2.7.1.47). Catalysed by D-ribulokinase: FGGY (120621881).
* L-Arabitol <=> L-Arabinose. L-Arabitol + NAD+ <=> L-Arabinose + NADH + H+ (R01758, EC 1.1.1.21). Catalysed by aldehyde reductase: AKR1B1.
* L-Arabitol <=> L-Arabinose. L-Arabitol + NADP+ <=> L-Arabinose + NADPH + H+ (R01759, EC 1.1.1.21). Catalysed by aldehyde reductase: AKR1B1.
* D-Ribitol 5-phosphate <=> CDP-ribitol. CTP + D-Ribitol 5-phosphate <=> Diphosphate + CDP-ribitol (R02921, EC 2.7.7.40). Catalysed by D-ribitol-5-phosphate cytidylyltransferase: CRPPA (120602300).

## Modules complete in this genome
* Ascorbate biosynthesis, animals, glucose-1P => ascorbate (M00129)
* Glucuronate pathway (uronate pathway) (M00014)
